A KEGG organism pathway
Organism: Marinimicrobium sp. C6131 (Prokaryotes > Bacteria > other Gammaproteobacteria > Marinimicrobium)
Genes are placed on KEGG's reference pathway by orthology. The organism may not use every step.

[Reaction sequence 1]
Step 1: beta-D-Glucose 6-phosphate => D-Glucono-1,5-lactone 6-phosphate. beta-D-Glucose 6-phosphate + NADP+ <=> D-Glucono-1,5-lactone 6-phosphate + NADPH + H+ (R02736, EC 1.1.1.363, 1.1.1.49). Catalysed by glucose-6-phosphate 1-dehydrogenase: zwf (OOT55_02960). Alternatively: beta-D-Glucose 6-phosphate + NAD+ <=> D-Glucono-1,5-lactone 6-phosphate + NADH + H+ (R10907, EC 1.1.1.363). Catalysed by glucose-6-phosphate 1-dehydrogenase: zwf.
Step 2: D-Glucono-1,5-lactone 6-phosphate => 6-Phospho-D-gluconate. D-Glucono-1,5-lactone 6-phosphate + H2O <=> 6-Phospho-D-gluconate (R02035, EC 3.1.1.31). Catalysed by 6-phosphogluconolactonase: pgl (OOT55_02965).
Step 3: 6-Phospho-D-gluconate => D-Ribulose 5-phosphate. 6-Phospho-D-gluconate + NADP+ <=> D-Ribulose 5-phosphate + CO2 + NADPH + H+ (R01528, EC 1.1.1.44). Catalysed by 6-phosphogluconate dehydrogenase: gnd (OOT55_10250). Alternatively: 6-Phospho-D-gluconate + NAD+ <=> D-Ribulose 5-phosphate + CO2 + NADH + H+ (R10221, EC 1.1.1.343). Catalysed by 6-phosphogluconate dehydrogenase: gnd.
Step 4: D-Ribulose 5-phosphate <=> D-Xylulose 5-phosphate (R01529, EC 5.1.3.1). Catalysed by ribulose-phosphate 3-epimerase: rpe (OOT55_09345).
Step 5: From the product of step 3: D-Ribulose 5-phosphate <=> D-Ribose 5-phosphate. D-Ribose 5-phosphate <=> D-Ribulose 5-phosphate (R01056, EC 5.3.1.6). Catalysed by ribose 5-phosphate isomerase A: rpiA (OOT55_14960).
Step 6: D-Ribose 5-phosphate + D-Xylulose 5-phosphate <=> Sedoheptulose 7-phosphate + D-Glyceraldehyde 3-phosphate. Sedoheptulose 7-phosphate + D-Glyceraldehyde 3-phosphate <=> D-Ribose 5-phosphate + D-Xylulose 5-phosphate (R01641, EC 2.2.1.1). Catalysed by transketolase: tkt (OOT55_12130).
Step 7: Sedoheptulose 7-phosphate + D-Glyceraldehyde 3-phosphate <=> D-Erythrose 4-phosphate + D-Fructose 6-phosphate (R08575, EC 2.2.1.2). Catalysed by transaldolase: tal (OOT55_02675).
Step 8: D-Erythrose 4-phosphate + D-Xylulose 5-phosphate <=> D-Fructose 6-phosphate + D-Glyceraldehyde 3-phosphate. D-Fructose 6-phosphate + D-Glyceraldehyde 3-phosphate <=> D-Erythrose 4-phosphate + D-Xylulose 5-phosphate (R01067, EC 2.2.1.1). Catalysed by transketolase: tkt.
Step 9: D-Fructose 6-phosphate <=> alpha-D-Glucose 6-phosphate. alpha-D-Glucose 6-phosphate <=> D-Fructose 6-phosphate (R13199, EC 5.3.1.9). Catalysed by glucose-6-phosphate isomerase: pgi (OOT55_02945).
Step 10: alpha-D-Glucose 6-phosphate <=> beta-D-Glucose 6-phosphate (R02739, EC 5.3.1.9). Catalysed by glucose-6-phosphate isomerase: pgi.

[Reaction sequence 2]
Step 1: Acetyl-CoA + Oxaloacetate <=> Citrate. Citrate + CoA <=> Acetyl-CoA + H2O + Oxaloacetate (R00351, EC 2.3.3.1). Catalysed by citrate synthase: OOT55_06685.
Step 2: Citrate => Isocitrate. Citrate <=> cis-Aconitate + H2O (R01325, EC 4.2.1.3). Catalysed by aconitate hydratase: acnA (OOT55_02695); aconitate hydratase 2 / 2-methylisocitrate dehydratase: acnB (OOT55_05590). Then: Isocitrate <=> cis-Aconitate + H2O (R01900, EC 4.2.1.3). Catalysed by aconitate hydratase: acnA; aconitate hydratase 2 / 2-methylisocitrate dehydratase: acnB. Alternatively: Citrate <=> Isocitrate (R01324, EC 4.2.1.3). Catalysed by aconitate hydratase: acnA; aconitate hydratase 2 / 2-methylisocitrate dehydratase: acnB.
Step 3: Isocitrate => 2-Oxoglutarate. Isocitrate + NADP+ <=> Oxalosuccinate + NADPH + H+ (R01899, EC 1.1.1.42). Catalysed by isocitrate dehydrogenase: OOT55_06630. Then: Oxalosuccinate <=> 2-Oxoglutarate + CO2 (R00268, EC 1.1.1.42). Catalysed by isocitrate dehydrogenase: OOT55_06630. Alternatively: Isocitrate + NADP+ <=> 2-Oxoglutarate + CO2 + NADPH + H+ (R00267, EC 1.1.1.42). Catalysed by isocitrate dehydrogenase: OOT55_06630.
Step 4: 2-Oxoglutarate + Enzyme N6-(lipoyl)lysine => [Dihydrolipoyllysine-residue succinyltransferase] S-succinyldihydrolipoyllysine. 2-Oxoglutarate + Thiamin diphosphate <=> 3-Carboxy-1-hydroxypropyl-ThPP + CO2 (R00621, EC 1.2.4.2). Catalysed by 2-oxoglutarate dehydrogenase E1 component: OOT55_06660. Then: 3-Carboxy-1-hydroxypropyl-ThPP + Enzyme N6-(lipoyl)lysine <=> [Dihydrolipoyllysine-residue succinyltransferase] S-succinyldihydrolipoyllysine + Thiamin diphosphate (R03316, EC 1.2.4.2). Catalysed by 2-oxoglutarate dehydrogenase E1 component: OOT55_06660. Alternatively: 2-Oxoglutarate + Enzyme N6-(lipoyl)lysine <=> [Dihydrolipoyllysine-residue succinyltransferase] S-succinyldihydrolipoyllysine + CO2 (R01700, EC 1.2.4.2). Catalysed by 2-oxoglutarate dehydrogenase E1 component: OOT55_06660.
Step 5: [Dihydrolipoyllysine-residue succinyltransferase] S-succinyldihydrolipoyllysine => Succinyl-CoA + Enzyme N6-(dihydrolipoyl)lysine. Succinyl-CoA + Enzyme N6-(dihydrolipoyl)lysine <=> CoA + [Dihydrolipoyllysine-residue succinyltransferase] S-succinyldihydrolipoyllysine (R02570, EC 2.3.1.61). Catalysed by 2-oxoglutarate dehydrogenase E2 component (dihydrolipoamide succinyltransferase): odhB (OOT55_06655).
Step 6: Enzyme N6-(dihydrolipoyl)lysine => Enzyme N6-(lipoyl)lysine. Enzyme N6-(dihydrolipoyl)lysine + NAD+ <=> Enzyme N6-(lipoyl)lysine + NADH + H+ (R07618, EC 1.8.1.4). Catalysed by dihydrolipoyl dehydrogenase: lpdA (OOT55_06650), lpdA (OOT55_17710).
Step 7: Succinyl-CoA <=> Succinate. ATP + Succinate + CoA <=> ADP + Orthophosphate + Succinyl-CoA (R00405, EC 6.2.1.5). Catalysed by succinyl-CoA synthetase alpha subunit: sucD (OOT55_06640); succinyl-CoA synthetase beta subunit: sucC (OOT55_06645).
Step 8: Succinate <=> Fumarate. Quinone + Succinate <=> Hydroquinone + Fumarate (R02164, EC 1.3.5.1). Catalysed by succinate dehydrogenase flavoprotein subunit: sdhA (OOT55_06670); succinate dehydrogenase iron-sulfur subunit: OOT55_06665, OOT55_10830; succinate dehydrogenase cytochrome b subunit: sdhC (OOT55_06680); succinate dehydrogenase membrane anchor subunit: sdhD (OOT55_06675).
Step 9: Fumarate <=> (S)-Malate. (S)-Malate <=> Fumarate + H2O (R01082, EC 4.2.1.2). Catalysed by fumarate hydratase, class I: OOT55_01750; fumarate hydratase, class II: OOT55_04730.
Step 10: (S)-Malate <=> Oxaloacetate. (S)-Malate + NAD+ <=> Oxaloacetate + NADH + H+ (R00342, EC 1.1.1.37). Catalysed by malate dehydrogenase: OOT55_06355.

[Reaction sequence 3]
Step 1: Glycerone phosphate <=> D-Glyceraldehyde 3-phosphate. D-Glyceraldehyde 3-phosphate <=> Glycerone phosphate (R01015, EC 5.3.1.1). Catalysed by triosephosphate isomerase (TIM): tpiA (OOT55_00270), tpiA (OOT55_02520).
Step 2: D-Glyceraldehyde 3-phosphate <=> 3-Phospho-D-glyceroyl phosphate. D-Glyceraldehyde 3-phosphate + Orthophosphate + NAD+ <=> 3-Phospho-D-glyceroyl phosphate + NADH + H+ (R01061, EC 1.2.1.12). Catalysed by glyceraldehyde 3-phosphate dehydrogenase (phosphorylating): gap (OOT55_02975).
Step 3: 3-Phospho-D-glyceroyl phosphate <=> 3-Phospho-D-glycerate. ATP + 3-Phospho-D-glycerate <=> ADP + 3-Phospho-D-glyceroyl phosphate (R01512, EC 2.7.2.3). Catalysed by phosphoglycerate kinase: OOT55_12125.
Step 4: 3-Phospho-D-glycerate <=> 2-Phospho-D-glycerate. 2-Phospho-D-glycerate <=> 3-Phospho-D-glycerate (R01518, EC 5.4.2.12). Catalysed by 2,3-bisphosphoglycerate-independent phosphoglycerate mutase: gpmI (OOT55_11730).
Step 5: 2-Phospho-D-glycerate <=> Phosphoenolpyruvate. 2-Phospho-D-glycerate <=> Phosphoenolpyruvate + H2O (R00658, EC 4.2.1.11). Catalysed by enolase 1/2/3: eno (OOT55_06815).
Step 6: Phosphoenolpyruvate => Pyruvate. ATP + Pyruvate <=> ADP + Phosphoenolpyruvate (R00200, EC 2.7.1.40). Catalysed by pyruvate kinase: pyk (OOT55_02980).

[Reaction sequence 4]
Step 1: beta-D-Glucose 6-phosphate => D-Glucono-1,5-lactone 6-phosphate. Reaction R02736 (zwf), as in step 1 of reaction sequence 1.
Step 2: D-Glucono-1,5-lactone 6-phosphate => 6-Phospho-D-gluconate. Reaction R02035 (pgl), as in step 2 of reaction sequence 1.
Step 3: 6-Phospho-D-gluconate => 2-Dehydro-3-deoxy-6-phospho-D-gluconate. 6-Phospho-D-gluconate <=> 2-Dehydro-3-deoxy-6-phospho-D-gluconate + H2O (R02036, EC 4.2.1.12). Catalysed by phosphogluconate dehydratase: edd (OOT55_02955).
Step 4: 2-Dehydro-3-deoxy-6-phospho-D-gluconate <=> D-Glyceraldehyde 3-phosphate + Pyruvate (R05605, EC 4.1.2.14). Catalysed by 2-dehydro-3-deoxyphosphogluconate aldolase / (4S)-4-hydroxy-2-oxoglutarate aldolase: OOT55_02970.

[Reaction sequence 5]
Step 1: Glycine + Lipoylprotein <=> [Protein]-S8-aminomethyldihydrolipoyllysine + CO2 (R03425, EC 1.4.4.2). Catalysed by glycine cleavage system P protein (glycine dehydrogenase): gcvP (OOT55_02660).
Step 2: [Protein]-S8-aminomethyldihydrolipoyllysine + Tetrahydrofolate <=> Dihydrolipoylprotein + 5,10-Methylenetetrahydrofolate + Ammonia (R04125, EC 2.1.2.10). Catalysed by glycine cleavage system T protein (aminomethyltransferase): gcvT (OOT55_15350).
Step 3: Dihydrolipoylprotein => Lipoylprotein. Dihydrolipoylprotein + NAD+ <=> Lipoylprotein + NADH + H+ (R03815, EC 1.8.1.4). Catalysed by dihydrolipoyl dehydrogenase: lpdA.
Step 4: From the substrate of step 2: Glycine + Tetrahydrofolate => Ammonia + 5,10-Methylenetetrahydrofolate. Glycine + Tetrahydrofolate + NAD+ <=> 5,10-Methylenetetrahydrofolate + Ammonia + CO2 + NADH + H+ (R01221, EC 1.4.1.27). Catalysed by glycine cleavage system P protein (glycine dehydrogenase): gcvP; dihydrolipoyl dehydrogenase: lpdA; glycine cleavage system T protein (aminomethyltransferase): gcvT; glycine cleavage system H protein: gcvH (OOT55_15345).

[Reaction sequence 6]
Step 1: 3-Phospho-D-glycerate => 3-Phosphonooxypyruvate. 3-Phospho-D-glycerate + NAD+ <=> 3-Phosphonooxypyruvate + NADH + H+ (R01513, EC 1.1.1.95). Catalysed by D-3-phosphoglycerate dehydrogenase / 2-oxoglutarate reductase: OOT55_03820, serA (OOT55_11965).
Step 2: 3-Phosphonooxypyruvate => O-Phospho-L-serine. O-Phospho-L-serine + 2-Oxoglutarate <=> 3-Phosphonooxypyruvate + L-Glutamate (R04173, EC 2.6.1.52). Catalysed by phosphoserine aminotransferase: OOT55_03815.
Step 3: O-Phospho-L-serine => L-Serine. O-Phospho-L-serine + H2O <=> L-Serine + Orthophosphate (R00582, EC 3.1.3.3). Catalysed by phosphoserine phosphatase: serB (OOT55_11115); phosphoserine / homoserine phosphotransferase: thrH (OOT55_05265).

[Reaction sequence 7]
Step 1: Acetyl-CoA <=> Acetyl phosphate. Acetyl-CoA + Orthophosphate <=> CoA + Acetyl phosphate (R00230, EC 2.3.1.8). Catalysed by phosphate acetyltransferase: pta (OOT55_12295).
Step 2: Acetyl phosphate <=> Acetate. ATP + Acetate <=> ADP + Acetyl phosphate (R00315, EC 2.7.2.1). Catalysed by acetate kinase: OOT55_12290.

[Reaction sequence 8 (genes listed for only part of it)]
Step 1: CO2 + D-Ribulose 1,5-bisphosphate => 3-Phospho-D-glycerate. Reaction R00024. No gene is listed for this step.
Step 2: 3-Phospho-D-glycerate <=> 3-Phospho-D-glyceroyl phosphate. Reaction R01512 (OOT55_12125), as in step 3 of reaction sequence 3.
Step 3: 3-Phospho-D-glyceroyl phosphate <=> D-Glyceraldehyde 3-phosphate. Reaction R01061 (gap), as in step 2 of reaction sequence 3.
Step 4: D-Glyceraldehyde 3-phosphate <=> Glycerone phosphate. Reaction R01015 (tpiA), as in step 1 of reaction sequence 3.
Step 5: D-Glyceraldehyde 3-phosphate + Glycerone phosphate <=> D-Fructose 1,6-bisphosphate. D-Fructose 1,6-bisphosphate <=> Glycerone phosphate + D-Glyceraldehyde 3-phosphate (R01068, EC 4.1.2.13). Catalysed by fructose-bisphosphate aldolase, class I: OOT55_15950.
Step 6: D-Fructose 1,6-bisphosphate => D-Fructose 6-phosphate. Reaction R00762. No gene is listed for this step.
Step 7: D-Fructose 6-phosphate + D-Glyceraldehyde 3-phosphate <=> D-Erythrose 4-phosphate + D-Xylulose 5-phosphate. Reaction R01067 (tkt), as in step 8 of reaction sequence 1.
Step 8: D-Erythrose 4-phosphate + Glycerone phosphate => Sedoheptulose 1,7-bisphosphate. Sedoheptulose 1,7-bisphosphate <=> Glycerone phosphate + D-Erythrose 4-phosphate (R01829, EC 4.1.2.13). Catalysed by fructose-bisphosphate aldolase, class I: OOT55_15950.
Step 9: From the product of step 7: D-Erythrose 4-phosphate + D-Fructose 6-phosphate <=> Sedoheptulose 7-phosphate + D-Glyceraldehyde 3-phosphate. Reaction R08575 (tal), as in step 7 of reaction sequence 1.
Step 10: From the product of step 8: Sedoheptulose 1,7-bisphosphate => Sedoheptulose 7-phosphate. Reaction R01845. No gene is listed for this step.
Step 11: Sedoheptulose 7-phosphate + D-Glyceraldehyde 3-phosphate <=> D-Ribose 5-phosphate + D-Xylulose 5-phosphate. Reaction R01641 (tkt), as in step 6 of reaction sequence 1.
Step 12: D-Ribose 5-phosphate <=> D-Ribulose 5-phosphate. Reaction R01056 (rpiA), as in step 5 of reaction sequence 1.
Step 13: From the product of step 11: D-Xylulose 5-phosphate <=> D-Ribulose 5-phosphate. Reaction R01529 (rpe), as in step 4 of reaction sequence 1.
Step 14: D-Ribulose 5-phosphate => D-Ribulose 1,5-bisphosphate. Reaction R01523. No gene is listed for this step.

[Further reactions]
  Acetyl-CoA => Malonyl-CoA. ATP + Acetyl-CoA + HCO3- <=> ADP + Orthophosphate + Malonyl-CoA (R00742, EC 6.4.1.2). Catalysed by acetyl-CoA carboxylase, biotin carboxylase subunit: accC (OOT55_02055); acetyl-CoA carboxylase carboxyl transferase subunit alpha: OOT55_07240; acetyl-CoA carboxylase carboxyl transferase subunit beta: accD (OOT55_06125); acetyl-CoA carboxylase biotin carboxyl carrier protein: accB (OOT55_02060).
  3-Hydroxypropionyl-CoA => Propenoyl-CoA. 3-Hydroxypropionyl-CoA <=> Propenoyl-CoA + H2O (R03045, EC 4.2.1.17). Catalysed by 3-hydroxyacyl-CoA dehydrogenase / enoyl-CoA hydratase / 3-hydroxybutyryl-CoA epimerase: OOT55_05165; 3-hydroxyacyl-CoA dehydrogenase / enoyl-CoA hydratase / 3-hydroxybutyryl-CoA epimerase / enoyl-CoA isomerase: fadB (OOT55_05375).
  Crotonoyl-CoA <=> (S)-3-Hydroxybutanoyl-CoA. (S)-3-Hydroxybutanoyl-CoA <=> Crotonoyl-CoA + H2O (R03026, EC 4.2.1.17). Catalysed by 3-hydroxyacyl-CoA dehydrogenase / enoyl-CoA hydratase / 3-hydroxybutyryl-CoA epimerase: OOT55_05165; 3-hydroxyacyl-CoA dehydrogenase / enoyl-CoA hydratase / 3-hydroxybutyryl-CoA epimerase / enoyl-CoA isomerase: fadB.
  (S)-3-Hydroxybutanoyl-CoA <=> Acetoacetyl-CoA. (S)-3-Hydroxybutanoyl-CoA + NAD+ <=> Acetoacetyl-CoA + NADH + H+ (R01975, EC 1.1.1.35). Catalysed by 3-hydroxyacyl-CoA dehydrogenase / enoyl-CoA hydratase / 3-hydroxybutyryl-CoA epimerase: OOT55_05165; 3-hydroxyacyl-CoA dehydrogenase / enoyl-CoA hydratase / 3-hydroxybutyryl-CoA epimerase / enoyl-CoA isomerase: fadB.
  Acetoacetyl-CoA <=> Acetyl-CoA. 2 Acetyl-CoA <=> CoA + Acetoacetyl-CoA (R00238, EC 2.3.1.9). Catalysed by acetyl-CoA C-acetyltransferase: OOT55_05160.
  Pyruvate => Phosphoenolpyruvate. ATP + Pyruvate + H2O <=> AMP + Phosphoenolpyruvate + Orthophosphate (R00199, EC 2.7.9.2). Catalysed by pyruvate, water dikinase: ppsA (OOT55_08055).
  Phosphoenolpyruvate => Oxaloacetate. Orthophosphate + Oxaloacetate <=> H2O + Phosphoenolpyruvate + CO2 (R00345, EC 4.1.1.31). Catalysed by phosphoenolpyruvate carboxylase: ppc (OOT55_11070).
  D-Fructose 6-phosphate => D-Fructose 1,6-bisphosphate. ATP + D-Fructose 6-phosphate <=> ADP + D-Fructose 1,6-bisphosphate (R00756, EC 2.7.1.11). Catalysed by ATP-dependent phosphofructokinase / diphosphate-dependent phosphofructokinase: OOT55_15955.
  Glycine => L-Serine. 5,10-Methylenetetrahydrofolate + Glycine + H2O <=> Tetrahydrofolate + L-Serine (R00945, EC 2.1.2.1). Catalysed by glycine hydroxymethyltransferase: OOT55_16730.
  D-Glycerate => 3-Phospho-D-glycerate. ATP + D-Glycerate <=> ADP + 3-Phospho-D-glycerate (R01514, EC 2.7.1.31). Catalysed by D-glycerate 3-kinase: OOT55_08825.
  (S)-Malate <=> Pyruvate. (S)-Malate + NAD+ <=> Pyruvate + CO2 + NADH + H+ (R00214, EC 1.1.1.38). Catalysed by malate dehydrogenase (oxaloacetate-decarboxylating): OOT55_05390.
  Acetate => Acetyl-CoA. ATP + Acetate + CoA <=> AMP + Diphosphate + Acetyl-CoA (R00235, EC 6.2.1.1). Catalysed by acetyl-CoA synthetase: acs (OOT55_16770).
  10-Formyltetrahydrofolate => 5,10-Methenyltetrahydrofolate. 5,10-Methenyltetrahydrofolate + H2O <=> 10-Formyltetrahydrofolate + H+ (R01655, EC 3.5.4.9). Catalysed by methylenetetrahydrofolate dehydrogenase (NADP+) / methenyltetrahydrofolate cyclohydrolase: folD (OOT55_06255).
  5,10-Methenyltetrahydrofolate => 5,10-Methylenetetrahydrofolate. 5,10-Methylenetetrahydrofolate + NADP+ <=> 5,10-Methenyltetrahydrofolate + NADPH (R01220, EC 1.5.1.5). Catalysed by methylenetetrahydrofolate dehydrogenase (NADP+) / methenyltetrahydrofolate cyclohydrolase: folD.
  5,10-Methylenetetrahydrofolate => 5-Methyltetrahydrofolate. 5-Methyltetrahydrofolate + NAD+ <=> 5,10-Methylenetetrahydrofolate + NADH + H+ (R07168, EC 1.5.1.54). Catalysed by methylenetetrahydrofolate reductase (NADH): metF (OOT55_12150).
  2-Dehydro-3-deoxy-D-gluconate => 2-Dehydro-3-deoxy-6-phospho-D-gluconate. ATP + 2-Dehydro-3-deoxy-D-gluconate <=> ADP + 2-Dehydro-3-deoxy-6-phospho-D-gluconate (R01541, EC 2.7.1.45). Catalysed by 2-dehydro-3-deoxygluconokinase: OOT55_15935.
  L-Serine => O-Acetyl-L-serine. L-Serine + Acetyl-CoA <=> O-Acetyl-L-serine + CoA (R00586, EC 2.3.1.30). Catalysed by serine O-acetyltransferase: cysE (OOT55_08940), cysE (OOT55_10075).
  D-Ribose 5-phosphate <=> 5-Phospho-alpha-D-ribose 1-diphosphate. ATP + D-Ribose 5-phosphate <=> AMP + 5-Phospho-alpha-D-ribose 1-diphosphate (R01049, EC 2.7.6.1). Catalysed by ribose-phosphate pyrophosphokinase: OOT55_09120, OOT55_17230.
  (Z)-But-2-ene-1,2,3-tricarboxylate <=> (2S,3R)-3-Hydroxybutane-1,2,3-tricarboxylate. (2S,3R)-3-Hydroxybutane-1,2,3-tricarboxylate <=> (Z)-But-2-ene-1,2,3-tricarboxylate + H2O (R04425, EC 4.2.1.99). Catalysed by aconitate hydratase 2 / 2-methylisocitrate dehydratase: acnB; aconitate hydratase A / 2-methylisocitrate dehydratase: acnA.
  Pyruvate => Acetyl-CoA. Pyruvate + CoA + NAD+ <=> Acetyl-CoA + CO2 + NADH + H+ (R00209, EC 1.2.1.104). Catalysed by pyruvate dehydrogenase E1 component: aceE (OOT55_07185); dihydrolipoyl dehydrogenase: lpdA; pyruvate dehydrogenase E2 component (dihydrolipoyllysine-residue acetyltransferase): aceF (OOT55_07180).
  Crotonoyl-CoA => Butanoyl-CoA. Butanoyl-CoA + NAD+ <=> Crotonoyl-CoA + NADH + H+ (R01171, EC 1.3.1.44). Catalysed by enoyl-[acyl-carrier protein] reductase / trans-2-enoyl-CoA reductase (NAD+): OOT55_02155.
  2-Oxoglutarate => Succinyl-CoA. 2-Oxoglutarate + CoA + NAD+ <=> Succinyl-CoA + CO2 + NADH + H+ (R08549, EC 1.2.1.105). Catalysed by 2-oxoglutarate dehydrogenase E1 component: OOT55_06660; dihydrolipoyl dehydrogenase: lpdA; 2-oxoglutarate dehydrogenase E2 component (dihydrolipoamide succinyltransferase): odhB.
  alpha-D-Glucose 6-phosphate <=> beta-D-Fructose 6-phosphate (R02740, EC 5.3.1.9). Catalysed by glucose-6-phosphate isomerase: pgi.
  L-Serine => Ammonia + Pyruvate. L-Serine <=> Pyruvate + Ammonia (R00220, EC 4.3.1.19). Catalysed by threonine dehydratase: ilvA (OOT55_14965).
  D-Gluconic acid => 6-Phospho-D-gluconate. ATP + D-Gluconic acid <=> ADP + 6-Phospho-D-gluconate (R01737, EC 2.7.1.12). Catalysed by gluconokinase: OOT55_08800, OOT55_15820.
  Formaldehyde => Formate. S-Formylglutathione + H2O <=> Formate + Glutathione (R00527, EC 3.1.2.12). Catalysed by S-formylglutathione hydrolase: fghA (OOT55_00420).
  Formaldehyde => Formate. S-(Hydroxymethyl)glutathione + NAD+ <=> S-Formylglutathione + NADH + H+ (R06983, EC 1.1.1.284). Catalysed by S-(hydroxymethyl)glutathione dehydrogenase / alcohol dehydrogenase: OOT55_00415.
  Formamide => Formate + Ammonia. Formamide + H2O <=> Formate + Ammonia (R00524, EC 3.5.1.49). Catalysed by formamidase: OOT55_08405.

The pathway described above: Carbon metabolism - Marinimicrobium sp. C6131
KEGG pathway mke01200
Class: Pathway map

[Modules complete in this genome]
  Serine biosynthesis, glycerate-3P => serine (M00020)
  Citrate cycle, first carbon oxidation, oxaloacetate => 2-oxoglutarate (M00010)
  Citrate cycle, second carbon oxidation, 2-oxoglutarate => oxaloacetate (M00011)
  Glycolysis, core module involving three-carbon compounds (M00002)
  Pentose phosphate pathway (Pentose phosphate cycle) (M00004)
  PRPP biosynthesis, ribose-5P => PRPP (M00005)
  Pentose phosphate pathway, oxidative phase, glucose-6P => ribulose-5P (M00006)
  Pentose phosphate pathway, non-oxidative phase, fructose-6P => ribose-5P (M00007)
  Entner-Doudoroff pathway, glucose-6P => glyceraldehyde-3P + pyruvate (M00008)
  Citrate cycle (TCA cycle, Krebs cycle) (M00009)
  Glycine cleavage system (M00621)
  Phosphate acetyltransferase-acetate kinase pathway, acetyl-CoA => acetate (M00579)
  CAM (Crassulacean acid metabolism), dark (M00168)
  Pyruvate oxidation, pyruvate => acetyl-CoA (M00307)
